One subsystem of YL2 (AGStecher/OMM12-Resource), a genome-scale metabolic model of Bifidobacterium animalis: 34 reactions and 5 genes.

reaction | equation | compartment | EC | gene rule | PMID
D-Fructose 1-phosphate D-glyceraldehyde-3-phosphate-lyase | D-fructose-1-phosphate ⇌ Glycerone-phosphate + D-Glyceraldehyde | cytosol | 4.1.2.13, 4.1.2.7 | QQQ89647_1 | -
D-fructose-1,6-bisphosphate D-glyceraldehyde-3-phosphate-lyase (glycerone-phosphate-forming) | D-fructose-1,6-bisphosphate ⇌ Glycerone-phosphate + Glyceraldehyde3-phosphate | cytosol | 4.1.2.13, 4.1.2.7 | QQQ89647_1 | -
Sedoheptulose 1,7-bisphosphate D-glyceraldehyde-3-phosphate-lyase | Sedoheptulose 1,7-bisphosphate ⇌ D-Erythrose4-phosphate + Glycerone-phosphate | cytosol | 4.1.2.13, 4.1.2.7 | QQQ89647_1 | -
beta-D-fructose-1,6-bisphosphate D-glyceraldehyde-3-phosphate-lyase (glycerone-phosphate-forming) | 1,6-di-O-phosphonato-beta-D-fructofuranose ⇌ Glycerone-phosphate + Glyceraldehyde3-phosphate | cytosol | 4.1.2.13, 4.1.2.7 | QQQ89647_1 | -
D-Fructose 6-phosphate:D-glyceraldehyde-3-phosphate glycolaldehyde transferase | D-fructose-6-phosphate + Glyceraldehyde3-phosphate ⇌ D-Erythrose4-phosphate + D-Xylulose5-phosphate | cytosol | 2.2.1.1 | QQQ90160_1 | -
D-Ribulose-5-phosphate 3-epimerase | D-Ribulose5-phosphate ⇌ D-Xylulose5-phosphate | cytosol | 5.1.3.1 | QQQ90200_1 | -
Sedoheptulose-7-phosphate:D-glyceraldehyde-3-phosphate glycolaldehyde transferase | Glyceraldehyde3-phosphate + Sedoheptulose7-phosphate ⇌ ribose-5-phosphate + D-Xylulose5-phosphate | cytosol | 2.2.1.1 | QQQ90160_1 | -
D-ribose-5-phosphate aldose-ketose-isomerase | ribose-5-phosphate ⇌ D-Ribulose5-phosphate | cytosol | 5.3.1.6 | QQQ90516_1 | -
D-ribose-5-phosphate aldose-ketose-isomerase | alpha-D-Ribose 5-phosphate ⇌ D-Ribulose5-phosphate | cytosol | 5.3.1.6 | QQQ90516_1 | -
sedoheptulose-7-phosphate:D-glyceraldehyde-3-phosphate glycolaldehydetransferase | ribose-5-phosphate + Aminofructose 6-phosphate ⇌ Sedoheptulose7-phosphate + Iminoerythrose 4-phosphate | cytosol | 2.2.1.1 | QQQ90160_1 | -
sedoheptulose-7-phosphate:D-glyceraldehyde-3-phosphate glyceronetransferase | Glyceraldehyde3-phosphate + Sedoheptulose7-phosphate ⇌ D-fructose-6-phosphate + D-Erythrose4-phosphate | cytosol | 2.2.1.2 | QQQ90159_1 | -
ATP:D-fructose-6-phosphate 1-phosphotransferase | ATP + D-fructose-6-phosphate → H+ + ADP + D-fructose-1,6-bisphosphate | cytosol | 2.7.1.11 | - | -
CTP:D-fructose-6-phosphate 1-phosphotransferase | CTP + D-fructose-6-phosphate → H+ + CDP + D-fructose-1,6-bisphosphate | cytosol | 2.7.1.11 | - | -
UTP:D-fructose-6-phosphate 1-phosphotransferase | UTP + D-fructose-6-phosphate → H+ + UDP + D-fructose-1,6-bisphosphate | cytosol | 2.7.1.11 | - | -
ITP:D-fructose-6-phosphate 1-phosphotransferase | ITP + D-fructose-6-phosphate → H+ + IDP + D-fructose-1,6-bisphosphate | cytosol | 2.7.1.11 | - | -
beta-D-Fructose 6-phosphate:D-glyceraldehyde-3-phosphate glycolaldehyde transferase | Glyceraldehyde3-phosphate + 6-O-phosphonato-beta-D-fructofuranose ⇌ D-Erythrose4-phosphate + D-Xylulose5-phosphate | cytosol | 2.2.1.1 | QQQ90160_1 | -
D-xylulose-5-phosphate:thiamin diphosphate glycolaldehydetransferase | TPP + D-Xylulose5-phosphate ⇌ Glyceraldehyde3-phosphate + 2-(1,2-Dihydroxyethyl)-TPP | cytosol | 2.2.1.1 | QQQ90160_1 | -
Sedoheptulose-7-phosphate:D-glyceraldehyde-3-phosphate glycolaldehyde transferase | Glyceraldehyde3-phosphate + Sedoheptulose7-phosphate ⇌ D-Xylulose5-phosphate + alpha-D-Ribose 5-phosphate | cytosol | 2.2.1.1 | QQQ90160_1 | -
sedoheptulose-7-phosphate:D-glyceraldehyde-3-phosphate glycolaldehydetransferase | Aminofructose 6-phosphate + alpha-D-Ribose 5-phosphate ⇌ Sedoheptulose7-phosphate + Iminoerythrose 4-phosphate | cytosol | 2.2.1.1 | QQQ90160_1 | -
ATP:Sedoheptulose 7-phosphate 1-phosphotransferase | ATP + Sedoheptulose7-phosphate → H+ + ADP + Sedoheptulose 1,7-bisphosphate | cytosol | 2.7.1.11 | - | -
CTP:Sedoheptulose 7-phosphate 1-phosphotransferase | CTP + Sedoheptulose7-phosphate → H+ + CDP + Sedoheptulose 1,7-bisphosphate | cytosol | 2.7.1.11 | - | -
UTP:Sedoheptulose 7-phosphate 1-phosphotransferase | UTP + Sedoheptulose7-phosphate → H+ + UDP + Sedoheptulose 1,7-bisphosphate | cytosol | 2.7.1.11 | - | -
ITP:Sedoheptulose 7-phosphate 1-phosphotransferase | ITP + Sedoheptulose7-phosphate → H+ + IDP + Sedoheptulose 1,7-bisphosphate | cytosol | 2.7.1.11 | - | -
D-Sedoheptulose-7-phosphate:thiamin diphosphate glycolaldehydetransferase | TPP + Sedoheptulose7-phosphate ⇌ ribose-5-phosphate + 2-(1,2-Dihydroxyethyl)-TPP | cytosol | 2.2.1.1 | QQQ90160_1 | -
D-Sedoheptulose-7-phosphate:thiamin diphosphate glycolaldehydetransferase | TPP + Sedoheptulose7-phosphate ⇌ 2-(1,2-Dihydroxyethyl)-TPP + alpha-D-Ribose 5-phosphate | cytosol | 2.2.1.1 | QQQ90160_1 | -
ATP:D-tagatose-6-phosphate 1-phosphotransferase | ATP + D-Tagatose 6-phosphate → H+ + ADP + D-Tagatose 1,6-biphosphate | cytosol | 2.7.1.11 | - | -
CTP:D-Tagatose 6-phosphate 1-phosphotransferase | CTP + D-Tagatose 6-phosphate → H+ + CDP + D-Tagatose 1,6-biphosphate | cytosol | 2.7.1.11 | - | -
UTP:D-Tagatose 6-phosphate 1-phosphotransferase | UTP + D-Tagatose 6-phosphate → H+ + UDP + D-Tagatose 1,6-biphosphate | cytosol | 2.7.1.11 | - | -
ITP:D-Tagatose 6-phosphate 1-phosphotransferase | ITP + D-Tagatose 6-phosphate → H+ + IDP + D-Tagatose 1,6-biphosphate | cytosol | 2.7.1.11 | - | -
CTP:D-fructose-6-phosphate 1-phosphotransferase | CTP + 6-O-phosphonato-beta-D-fructofuranose → H+ + CDP + 1,6-di-O-phosphonato-beta-D-fructofuranose | cytosol | 2.7.1.11 | - | -
UTP:D-fructose-6-phosphate 1-phosphotransferase | UTP + 6-O-phosphonato-beta-D-fructofuranose → H+ + UDP + 1,6-di-O-phosphonato-beta-D-fructofuranose | cytosol | 2.7.1.11 | - | -
ITP:D-fructose-6-phosphate 1-phosphotransferase | ITP + 6-O-phosphonato-beta-D-fructofuranose → H+ + IDP + 1,6-di-O-phosphonato-beta-D-fructofuranose | cytosol | 2.7.1.11 | - | -
ATP:D-fructose-6-phosphate 1-phosphotransferase | ATP + 6-O-phosphonato-beta-D-fructofuranose → H+ + ADP + 1,6-di-O-phosphonato-beta-D-fructofuranose | cytosol | 2.7.1.11 | - | -
Ribulose Phosphate 3 Epimerase | L-ribulose-5-phosphate ⇌ L-Xylulose 5-phosphate | cytosol | 5.1.3.1 | QQQ90200_1 | -

Subsystem: formaldehyde assimilation II (assimilatory RuMP Cycle)